Ubiquinone and other terpenoid-quinone biosynthesis in Dorea sp. 5-2
Subsystem of 1235798.0 (lanl/friendlyNets), a genome-scale metabolic model of Dorea sp. 5-2. It holds 11 reactions and 8 genes.
The model file names no subsystems; reactions are grouped by the subsystem or pathway that their identifiers have in BiGG, VMH, KEGG or MetaCyc, so a group may be only a fragment of its pathway.

1. L-Tyrosine:2-oxoglutarate aminotransferase, EC 2.6.1.1, 2.6.1.5, 2.6.1.57
   2-Oxoglutarate + L-Tyrosine <-> L-Glutamate + p-hydroxyphenylpyruvate  (cytosol)
   Genes: EOS81308.1 or EOS81308.1 or EOS77421.1 or EOS81308.1 or EOS73079.1 or EOS77423.1 or EOS80366.1 or EOS81309.1 or EOS77420.1 or EOS79005.1

2. chorismate pyruvate-lyase (4-hydroxybenzoate-forming), EC 4.1.3.40
   Chorismate -> 4-Hydroxybenzoate + Pyruvate  (cytosol)

3. all-trans-octaprenyl-diphosphate:4-hydroxybenzoate 3-octaprenyltransferase, EC 2.5.1.-, 2.5.1.39
   4-Hydroxybenzoate + Farnesylfarnesylgeraniol -> 3-Octaprenyl-4-hydroxybenzoate + PPi + H+  (cytosol)

4. Chorismate hydroxymutase, EC 5.4.4.2, 5.4.99.6
   Chorismate -> Isochorismate  (cytosol)

5. 2-succinyl-5-enolpyruvyl-6-hydroxy-3-cyclohexene-1-carboxylate synthase, EC 2.2.1.9
   2-Oxoglutarate + H+ + Isochorismate -> CO2 + 2-Succinyl-5-enolpyruvyl-6-hydroxy-3-cyclohexene-1-carboxylate  (cytosol)

6. 2-succinyl-6-hydroxy-2,4-cyclohexadiene-1-carboxylate synthase, EC 4.2.99.20
   2-Succinyl-5-enolpyruvyl-6-hydroxy-3-cyclohexene-1-carboxylate -> SHCHC + Pyruvate  (cytosol)

7. (1R,6R)-6-hydroxy-2-succinylcyclohexa-2,4-diene-1-carboxylate hydrolyase (2-succinylbenzoate-forming), EC 4.2.1.113
   SHCHC -> H2O + Succinylbenzoate  (cytosol)

8. O-Succinylbenzoate:CoA ligase (AMP-forming), EC 6.2.1.26
   Succinylbenzoate + ATP + CoA -> PPi + AMP + H+ + Succinylbenzoyl-CoA  (cytosol)

9. rxn03396, EC 1.14.13.-
   2-Octaprenyl-6-methoxyphenol + NADPH + O2 -> H2O + NADP + H+ + 2-Octaprenyl-6-methoxy-1,4-benzoquinone  (cytosol)

10. rxn03397_c0, EC 2.1.1.201
   2-Octaprenyl-6-methoxy-1,4-benzoquinone + S-Adenosyl-L-methionine -> 2-Octaprenyl-3-methyl-6-methoxy-1,4-benzoquinone + S-Adenosyl-homocysteine + H+  (cytosol)

11. 2-Octaprenyl-3-methyl-6-methoxy-1,4-benzoquinone ,NADPH2:oxygen oxidoreductase, EC 1.14.13.-
   NADPH + O2 + H+ + 2-Octaprenyl-3-methyl-6-methoxy-1,4-benzoquinone -> 2-Octaprenyl-3-methyl-5-hydroxy-6-methoxy-1,4-benzoquinone + H2O + NADP  (cytosol)